Model Exported from COBRA Toolbox (hardikdodia/Bioprocess_development_DFBA): Cofactor and Prosthetic Group Biosynthesis (part 1 of 2)
Organism: an organism or community that the file does not name
226 reactions and 178 genes.

1. Acyl-carrier protein synthase (ACPS1), EC 2.7.8.7
   CoA + Apoprotein -> H+ + Adenosine 3',5'-bisphosphate + Acyl carrier protein  (cytoplasm)
   Genes: ECD_03324 or ECD_02457

2. 4-amino-4-deoxychorismate synthase (ADCS), EC 2.6.1.85
   L-Glutamine + Chorismate -> L-Glutamate + 4-amino-4-deoxychorismate  (cytoplasm)
   Genes: ECD_03211 and ECD_01782

3. 4-aminobenzoate synthase (ADCL), EC 4.1.3.38
   4-amino-4-deoxychorismate -> H+ + 4-Aminobenzoate + Pyruvate  (cytoplasm)
   Genes: ECD_01092

4. Dihydropteroate synthase (DHPS2), EC 2.5.1.15
   4-Aminobenzoate + 6-hydroxymethyl-dihydropterin pyrophosphate -> Diphosphate + Dihydropteroate  (cytoplasm)
   Genes: ECD_03042

5. Dihydrofolate synthase (DHFS), EC 6.3.2.12, 6.3.2.17
   L-Glutamate + ATP + Dihydropteroate -> ADP + Phosphate + H+ + 7,8-Dihydrofolate  (cytoplasm)
   Genes: ECD_02240

6. Dihydrofolate reductase (DHFR), EC 1.5.1.3
   NADPH + H+ + 7,8-Dihydrofolate <-> NADP+ + 5,6,7,8-Tetrahydrofolate  (cytoplasm)
   Genes: ECD_01575 or ECD_00052

7. 1-deoxy-D-xylulose 5-phosphate synthase (DXPS), EC 2.2.1.7
   H+ + Pyruvate + Glyceraldehyde 3-phosphate -> CO2 + 1-deoxy-D-xylulose 5-phosphate  (cytoplasm)
   Genes: ECD_00368

8. 1-deoxy-D-xylulose reductoisomerase (DXPRIi), EC 1.1.1.267
   NADPH + H+ + 1-deoxy-D-xylulose 5-phosphate -> NADP+ + 2-C-methyl-D-erythritol 4-phosphate  (cytoplasm)
   Genes: ECD_00171

9. 2-C-methyl-D-erythritol 4-phosphate cytidylyltransferase (MEPCT), EC 2.7.7.60
   CTP + H+ + 2-C-methyl-D-erythritol 4-phosphate -> Diphosphate + 4-(cytidine 5'-diphospho)-2-C-methyl-D-erythritol  (cytoplasm)
   Genes: ECD_02597

10. 4-(cytidine 5'-diphospho)-2-C-methyl-D-erythritol kinase (CDPMEK), EC 2.7.1.148
   ATP + 4-(cytidine 5'-diphospho)-2-C-methyl-D-erythritol -> ADP + H+ + 2-phospho-4-(cytidine 5'-diphospho)-2-C-methyl-D-erythritol  (cytoplasm)
   Genes: ECD_01183

11. 2-C-methyl-D-erythritol 2,4-cyclodiphosphate synthase (MECDPS), EC 4.6.1.12
   2-phospho-4-(cytidine 5'-diphospho)-2-C-methyl-D-erythritol -> CMP + 2-C-methyl-D-erythritol 2,4-cyclodiphosphate  (cytoplasm)
   Genes: ECD_02596

12. 2C-methyl-D-erythritol 2,4 cyclodiphosphate dehydratase (MECDPDH5)
   H+ + 2 Flavodoxin reduced + 2-C-methyl-D-erythritol 2,4-cyclodiphosphate -> H2O + 1-hydroxy-2-methyl-2-(E)-butenyl 4-diphosphate + 2 Flavodoxin semi oxidized  (cytoplasm)
   Genes: (ECD_02727 and ECD_02407) or (ECD_00641 and ECD_02407)

13. 1-hydroxy-2-methyl-2-(E)-butenyl 4-diphosphate reductase (dmpp) (DMPPS), EC 1.17.1.2
   H+ + NADH + 1-hydroxy-2-methyl-2-(E)-butenyl 4-diphosphate -> NAD+ + H2O + Dimethylallyl diphosphate  (cytoplasm)
   Genes: ECD_00033

14. Dimethylallyltranstransferase (DMATT), EC 2.5.1.1
   Isopentenyl diphosphate + Dimethylallyl diphosphate -> Diphosphate + Geranyl diphosphate  (cytoplasm)
   Genes: ECD_00369

15. Geranyltranstransferase (GRTT), EC 2.5.1.10
   Isopentenyl diphosphate + Geranyl diphosphate -> Diphosphate + Farnesyl diphosphate  (cytoplasm)
   Genes: ECD_00369

16. Heme O synthase (HEMEOS), EC 2.5.1.-
   Protoheme + H2O + Farnesyl diphosphate -> Diphosphate + Heme O  (cytoplasm)
   Genes: ECD_00379

17. Octaprenyl pyrophosphate synthase (OCTDPS), EC 2.5.1.90
   5 Isopentenyl diphosphate + Farnesyl diphosphate -> 5 Diphosphate + All-trans-Octaprenyl diphosphate  (cytoplasm)
   Genes: ECD_03052

18. 1,4-dihydroxy-2-naphthoate octaprenyltransferase (DHNAOT4), EC 2.5.1.74
   H+ + 1,4-Dihydroxy-2-naphthoate + All-trans-Octaprenyl diphosphate -> Diphosphate + 2-Demethylmenaquinol 8 + CO2  (cytoplasm)
   Genes: ECD_03815

19. S-adenosylmethione:2-demthylmenaquinole methyltransferase (menaquinone 8) (AMMQLT8), EC 2.1.1.163
   2-Demethylmenaquinol 8 + S-Adenosyl-L-methionine -> Menaquinol 8 + H+ + S-Adenosyl-L-homocysteine  (cytoplasm)
   Genes: ECD_03726

20. Hydroxybenzoate octaprenyltransferase (HBZOPT), EC 2.5.1.39
   4-Hydroxybenzoate + All-trans-Octaprenyl diphosphate -> Diphosphate + 3-Octaprenyl-4-hydroxybenzoate  (cytoplasm)
   Genes: ECD_03912

21. Octaprenyl-hydroxybenzoate decarboxylase (OPHBDC), EC 4.1.1.98
   H+ + 3-Octaprenyl-4-hydroxybenzoate -> CO2 + 2-Octaprenylphenol  (cytoplasm)
   Genes: ECD_03734 and ECD_02236

22. 2-Octaprenylphenol hydroxylase (OPHHX)
   0.5 O2 + 2-Octaprenylphenol -> 2-Octaprenyl-6-hydroxyphenol  (cytoplasm)
   Genes: ECD_03728

23. 2-octaprenyl-6-hydroxyphenol methylase (OHPHM), EC 2.1.1.222
   S-Adenosyl-L-methionine + 2-Octaprenyl-6-hydroxyphenol -> H+ + S-Adenosyl-L-homocysteine + 2-Octaprenyl-6-methoxyphenol  (cytoplasm)
   Genes: ECD_02158

24. 2-octaprenyl-6-methoxyphenol hydroxylase (OMPHHX)
   0.5 O2 + 2-Octaprenyl-6-methoxyphenol -> 2-Octaprenyl-6-methoxy-1,4-benzoquinol  (cytoplasm)
   Genes: ECD_02739

25. 2-Octaprenyl-6-methoxy-benzoquinol methylase (OMBZLM), EC 2.1.1.201
   S-Adenosyl-L-methionine + 2-Octaprenyl-6-methoxy-1,4-benzoquinol -> H+ + S-Adenosyl-L-homocysteine + 2-Octaprenyl-3-methyl-6-methoxy- 1,4-benzoquinol  (cytoplasm)
   Genes: ECD_03726

26. 2-Octaprenyl-3-methyl-6-methoxy-1,4-benzoquinol hydroxylase (OMMBLHX)
   0.5 O2 + 2-Octaprenyl-3-methyl-6-methoxy- 1,4-benzoquinol -> 2-Octaprenyl-3-methyl-5-hydroxy-6-methoxy-1,4-benzoquinol  (cytoplasm)
   Genes: ECD_00630

27. 3-Dimethylubiquinonol 3-methyltransferase (DMQMT), EC 2.1.1.64
   S-Adenosyl-L-methionine + 2-Octaprenyl-3-methyl-5-hydroxy-6-methoxy-1,4-benzoquinol -> Ubiquinol-8 + H+ + S-Adenosyl-L-homocysteine  (cytoplasm)
   Genes: ECD_02158

28. 2-Octaprenyl-3-methyl-6-methoxy-1,4-benzoquinol hydroxylase (anaerobic) (OMMBLHX3)
   2 ATP + NAD+ + 3 H2O + 2-Octaprenyl-3-methyl-6-methoxy- 1,4-benzoquinol -> 2 ADP + 2 Phosphate + 3 H+ + NADH + 2-Octaprenyl-3-methyl-5-hydroxy-6-methoxy-1,4-benzoquinol  (cytoplasm)

29. 2-octaprenyl-6-methoxyphenol hydroxylase (anaerobic) (OMPHHX3)
   2 ATP + NAD+ + 3 H2O + 2-Octaprenyl-6-methoxyphenol -> 2 ADP + 2 Phosphate + 3 H+ + NADH + 2-Octaprenyl-6-methoxy-1,4-benzoquinol  (cytoplasm)

30. 2-Octaprenylphenol hydroxylase (anaerobic) (OPHHX3)
   2 ATP + NAD+ + 3 H2O + 2-Octaprenylphenol -> 2 ADP + 2 Phosphate + 3 H+ + NADH + 2-Octaprenyl-6-hydroxyphenol  (cytoplasm)

31. Undecaprenyl diphosphate synthase (UDCPDPS), EC 2.5.1, 2.5.1.31, 2.5.1.
   8 Isopentenyl diphosphate + Farnesyl diphosphate -> 8 Diphosphate + Undecaprenyl diphosphate  (cytoplasm)
   Genes: ECD_00172

32. Isopentenyl-diphosphate D-isomerase (IPDDI), EC 5.3.3.2
   Isopentenyl diphosphate <-> Dimethylallyl diphosphate  (cytoplasm)
   Genes: ECD_02721

33. 1-hydroxy-2-methyl-2-(E)-butenyl 4-diphosphate reductase (ipdp) (IPDPS), EC 1.17.1.2
   H+ + NADH + 1-hydroxy-2-methyl-2-(E)-butenyl 4-diphosphate -> NAD+ + H2O + Isopentenyl diphosphate  (cytoplasm)
   Genes: ECD_00033

34. 2C-methyl-D-erythritol 2,4 cyclodiphosphate dehydratase (MECDPDH2)
   NADH + 2-C-methyl-D-erythritol 2,4-cyclodiphosphate -> NAD+ + H2O + 1-hydroxy-2-methyl-2-(E)-butenyl 4-diphosphate  (cytoplasm)
   Genes: ECD_02407

35. Pyridoxine 5'-phosphate synthase (PDX5PS)
   NAD+ + O-Phospho-4-hydroxy-L-threonine + 1-deoxy-D-xylulose 5-phosphate -> 2 H2O + Phosphate + H+ + NADH + CO2 + Pyridoxine 5'-phosphate  (cytoplasm)
   Genes: ECD_00056 and ECD_02458

36. Pyridoxine 5'-phosphate oxidase (anaerboic (PDX5PO2)
   NAD+ + Pyridoxine 5'-phosphate -> Pyridoxal 5'-phosphate + H+ + NADH  (cytoplasm)

37. D-alanine transaminase (ALATA_D2)
   Pyridoxal 5'-phosphate + D-Alanine -> Pyridoxamine 5'-phosphate + Pyruvate  (cytoplasm)
   Genes: ECD_02443 or ECD_00875

38. Hypothetical enyme (HYPOE), EC 3.1.3.74
   H2O + Pyridoxamine 5'-phosphate -> Phosphate + Pyridoxamine  (cytoplasm)

39. Pyridoxamine kinase (PYDAMK), EC 2.7.1.35
   ATP + Pyridoxamine -> ADP + H+ + Pyridoxamine 5'-phosphate  (cytoplasm)
   Genes: ECD_02318

40. Pyridoxamine 5'-phosphate oxidase (PYAM5PO), EC 1.4.3.5
   H2O + O2 + Pyridoxamine 5'-phosphate -> Pyridoxal 5'-phosphate + Ammonium + Hydrogen peroxide  (cytoplasm)
   Genes: ECD_01608

41. Alanine transaminase (ALATA_L2)
   Pyridoxal 5'-phosphate + L-Alanine -> Pyridoxamine 5'-phosphate + Pyruvate  (cytoplasm)
   Genes: ECD_00875 or ECD_02443

42. Pyridoxal 5-phosphate phosphatase (PYDXPP), EC 3.1.3.74
   Pyridoxal 5'-phosphate + H2O -> Phosphate + Pyridoxal  (cytoplasm)
   Genes: ECD_00398 or ECD_03705

43. Pyridoxal kinase (PYDXK), EC 2.7.1.35
   ATP + Pyridoxal -> ADP + Pyridoxal 5'-phosphate + H+  (cytoplasm)
   Genes: ECD_01606 or ECD_02318

44. Pyridoxine 5'-phosphate oxidase (PDX5POi), EC 1.4.3.5
   O2 + Pyridoxine 5'-phosphate -> Pyridoxal 5'-phosphate + Hydrogen peroxide  (cytoplasm)
   Genes: ECD_01608

45. Pyridoxine 5-phosphate phosphatase (PDXPP), EC 3.1.3.74
   H2O + Pyridoxine 5'-phosphate -> Phosphate + Pyridoxine  (cytoplasm)

46. Pyridoxine kinase (PYDXNK), EC 2.7.1.35
   ATP + Pyridoxine -> ADP + H+ + Pyridoxine 5'-phosphate  (cytoplasm)
   Genes: ECD_02318

47. Thiazole phosphate synthesis (THZPSN3)
   NADPH + ATP + H+ + 1-deoxy-D-xylulose 5-phosphate + IscS with bound sulfur + Dehydroglycine -> Diphosphate + NADP+ + 2 H2O + AMP + CO2 + 4-Methyl-5-(2-phosphoethyl)-thiazole + IscS sulfur acceptor protein  (cytoplasm)
   Genes: ECD_02422 and ECD_03869 and ECD_03866 and ECD_00371 and ECD_03868

48. Thiamine-phosphate diphosphorylase (TMPPP), EC 2.5.1.3
   H+ + 2-Methyl-4-amino-5-hydroxymethylpyrimidine diphosphate + 4-Methyl-5-(2-phosphoethyl)-thiazole -> Diphosphate + Thiamin monophosphate  (cytoplasm)
   Genes: ECD_03870

49. Thiamine-phosphate kinase (TMPK), EC 2.7.4.16
   ATP + Thiamin monophosphate -> ADP + Thiamine diphosphate  (cytoplasm)
   Genes: ECD_00365

50. Thiamin pyrophosphatase (TDP), EC 3.6.1, 3.6.1.-, 3.6.1.15
   Thiamine diphosphate + H2O -> Phosphate + H+ + Thiamin monophosphate  (cytoplasm)
   Genes: ECD_01132

51. ThDP adenylyl transferase (ThDPAT), EC 2.7.7
   ADP + Thiamine diphosphate + H+ -> Phosphate + Adenosine thiamine triphosphate  (cytoplasm)

52. ISC Cysteine desulfuration (ICYSDS)
   L-Cysteine + IscS sulfur acceptor protein -> L-Alanine + IscS with bound sulfur  (cytoplasm)
   Genes: ECD_02422

53. 8-amino-7-oxononanoate synthase (AOXSr2), EC 2.3.1.47
   L-Alanine + Pimeloyl-[acyl-carrier protein] -> Acyl carrier protein + CO2 + 8-Amino-7-oxononanoate  (cytoplasm)
   Genes: ECD_00743

54. Adenosylmethionine-8-amino-7-oxononanoate transaminase (AMAOTr), EC 2.6.1.62
   S-Adenosyl-L-methionine + 8-Amino-7-oxononanoate <-> S-Adenosyl-4-methylthio-2-oxobutanoate + 7,8-Diaminononanoate  (cytoplasm)
   Genes: ECD_00741

55. Dethiobiotin synthase (DBTS), EC 6.3.3.3
   ATP + CO2 + 7,8-Diaminononanoate -> ADP + Phosphate + 3 H+ + Dethiobiotin  (cytoplasm)
   Genes: ECD_00745

56. Biotin synthase (BTS5)
   [2Fe-2S] iron-sulfur cluster + S-Adenosyl-L-methionine + Dethiobiotin -> Biotin + H+ + L-Methionine + 5'-Deoxyadenosine + [2Fe-1S] desulfurated iron-sulfur cluster  (cytoplasm)
   Genes: ECD_00742

57. ISC [2Fe-2S] regeneration (I2FE2SR)
   [2Fe-1S] desulfurated iron-sulfur cluster + IscU scaffold protein + IscS with bound sulfur -> 4 H+ + IscU with bound [2Fe-2S] cluster + IscS sulfur acceptor protein  (cytoplasm)
   Genes: ECD_02422 and ECD_02421

58. ISC [2Fe-2S] Synthesis II (I2FE2SS2)
   2 Fe2+ + FADH2 + IscU with bound [2Fe-2S] cluster + 2 IscS with bound sulfur -> FAD + 6 H+ + 2 IscS sulfur acceptor protein + IscU with two bound [2Fe-2S] clusters  (cytoplasm)
   Genes: ECD_03682 and ECD_02422 and ECD_02421

59. ISC [4Fe-4S] Reduction (I4FE4SR)
   2 H+ + FADH2 + IscU with two bound [2Fe-2S] clusters -> FAD + IscU with bound [4Fe-4S] cluster  (cytoplasm)
   Genes: ECD_02421

60. ISC [4Fe-4S] Transfer (I4FE4ST)
   4 H+ + IscU with bound [4Fe-4S] cluster -> [4Fe-4S] iron-sulfur cluster + IscU scaffold protein  (cytoplasm)
   Genes: ECD_02420 and ECD_02421

61. Iron-sulfur cluster damage (nitrous oxide, spontaneous) (FESD2s)
   2 [4Fe-4S] iron-sulfur cluster + 2 H+ + 2 Nitric oxide -> 2 Iron (Fe3+) + H2O + 2 [3Fe-4S] damaged iron-sulfur cluster + Nitrous oxide  (cytoplasm)
   Genes: none (spontaneous)

62. Iron-sulfur cluster repair (FESR)
   Fe2+ + [3Fe-4S] damaged iron-sulfur cluster -> [4Fe-4S] iron-sulfur cluster  (cytoplasm)
   Genes: ECD_04081

63. Iron-sulfur cluster damage (peroxide, spontaneous) (FESD1s)
   2 [4Fe-4S] iron-sulfur cluster + 2 H+ + Hydrogen peroxide -> 2 Iron (Fe3+) + 2 H2O + 2 [3Fe-4S] damaged iron-sulfur cluster  (cytoplasm)
   Genes: none (spontaneous)

64. Fe(III) reduction (FE3Ri)
   2 Iron (Fe3+) + FADH2 -> 2 Fe2+ + FAD + 2 H+  (cytoplasm)
   Genes: ECD_03735

65. Ferrochelatase (FCLT), EC 4.99.1.1
   Fe2+ + Protoporphyrin -> Protoheme + 2 H+  (cytoplasm)
   Genes: ECD_00426

66. ISC [2Fe-2S] Synthesis (I2FE2SS)
   2 Fe2+ + FADH2 + IscU scaffold protein + 2 IscS with bound sulfur -> FAD + 6 H+ + IscU with bound [2Fe-2S] cluster + 2 IscS sulfur acceptor protein  (cytoplasm)
   Genes: ECD_03682 and ECD_02422 and ECD_02421

67. ISC [2Fe-2S] Transfer (I2FE2ST)
   4 H+ + IscU with bound [2Fe-2S] cluster -> [2Fe-2S] iron-sulfur cluster + IscU scaffold protein  (cytoplasm)
   Genes: ECD_02420 and ECD_02421

68. SUF [2Fe-2S] Synthesis (S2FE2SS)
   2 Fe2+ + ATP + H2O + FADH2 + SufBCD scaffold complex + 2 SufSE with bound sulfur -> ADP + Phosphate + FAD + 7 H+ + 2 SufSE sulfur acceptor complex + SufBCD with bound [2Fe-2S] cluster  (cytoplasm)
   Genes: ECD_03682 and ECD_01652 and ECD_01651 and ECD_01650 and ECD_01648 and ECD_01649

69. SUF [2Fe-2S] Synthesis II (S2FE2SS2)
   2 Fe2+ + ATP + H2O + FADH2 + 2 SufSE with bound sulfur + SufBCD with bound [2Fe-2S] cluster -> ADP + Phosphate + FAD + 7 H+ + 2 SufSE sulfur acceptor complex + SufBCD with two bound [2Fe-2S] clusters  (cytoplasm)
   Genes: ECD_03682 and ECD_01652 and ECD_01651 and ECD_01650 and ECD_01648 and ECD_01649

70. SUF [4Fe-4S] Reduction (S4FE4SR)
   2 H+ + FADH2 + SufBCD with two bound [2Fe-2S] clusters -> FAD + SufBCD with bound [4Fe-4S] cluster  (cytoplasm)
   Genes: ECD_01652 and ECD_01651 and ECD_01650

71. SUF Cysteine desulfuration (SCYSDS)
   L-Cysteine + SufSE sulfur acceptor complex -> L-Alanine + SufSE with bound sulfur  (cytoplasm)
   Genes: ECD_01648 and ECD_01649

72. SUF [2Fe-2S] regeneration (S2FE2SR)
   ATP + H2O + [2Fe-1S] desulfurated iron-sulfur cluster + SufBCD scaffold complex + SufSE with bound sulfur -> ADP + Phosphate + 5 H+ + SufSE sulfur acceptor complex + SufBCD with bound [2Fe-2S] cluster  (cytoplasm)
   Genes: ECD_01652 and ECD_01651 and ECD_01650 and ECD_01648 and ECD_01649

73. Sirohydrochlorin ferrochelatase (SHCHF), EC 4.99.1.4
   Fe2+ + Sirohydrochlorin -> Siroheme + 3 H+  (cytoplasm)
   Genes: ECD_03219

74. Lipoate synthase (LIPOS)
   2 S-Adenosyl-L-methionine + NAD+ + [4Fe-4S] iron-sulfur cluster + H+ + Octanoate (protein bound) -> [2Fe-2S] iron-sulfur cluster + 2 Fe2+ + 2 L-Methionine + NADH + Lipoate (protein bound) + 2 5'-Deoxyadenosine  (cytoplasm)
   Genes: ECD_00597

75. 5'-deoxyadenosine nuclosidase (5DOAN)
   H2O + 5'-Deoxyadenosine -> 5'-deoxyribose + Adenine  (cytoplasm)
   Genes: ECD_00158

76. MoaD sulfuration (nadh, assumed) (MOADSUx)
   NADH + IscS with bound sulfur + MoaD Protein with bound AMP -> NAD+ + AMP + IscS sulfur acceptor protein + MoaD Protein with thiocarboxylate  (cytoplasm)
   Genes: ECD_02422 and ECD_00751

77. Molybdopterin synthase (MPTS)
   Copper + Cyclic pyranopterin monophosphate + 2 MoaD Protein with thiocarboxylate -> 5 H+ + Molybdopterin + 2 MoaD Protein with carboxylate  (cytoplasm)
   Genes: ECD_00751 and ECD_00752

78. Molybdopterin synthase sulfurylase (MPTSS)
   ATP + H+ + MoaD Protein with carboxylate -> Diphosphate + MoaD Protein with bound AMP  (cytoplasm)
   Genes: ECD_00793

79. Molybdopterin adenylyltransferase (MPTAT), EC 2.7.7.75
   ATP + H+ + Molybdopterin -> Diphosphate + Adenylated molybdopterin  (cytoplasm)
   Genes: ECD_00009

80. Bis-molybdenum cofactor synthase (BMOCOS)
   Adenylated molybdopterin + Molybdenum cofactor -> Copper + AMP + Bis-molybdenum cofactor  (cytoplasm)
   Genes: ECD_00794

81. Bis-molybdopterin guanine dinucleotide synthase (single GDP) (BMOGDS1)
   H+ + GTP + Bis-molybdenum cofactor -> Diphosphate + Bis-molybdopterin mono-guanine dinucleotide  (cytoplasm)
   Genes: ECD_03743 or (ECD_03743 and ECD_03742)

82. Bis-molybdopterin guanine dinucleotide synthase (BMOGDS2)
   H+ + GTP + Bis-molybdopterin mono-guanine dinucleotide -> Diphosphate + Bis-molybdopterin guanine dinucleotide  (cytoplasm)
   Genes: ECD_03743 or (ECD_03743 and ECD_03742)

83. Tungsten bispterin cofactor synthase (BWCOS)
   Adenylated molybdopterin + Tungsten binding cofactor -> Copper + AMP + Tungsten bispterin cofactor  (cytoplasm)
   Genes: ECD_00794

84. Tungsten bispterin guanine dinucleotide synthase (single GDP) (BWCOGDS1)
   H+ + GTP + Tungsten bispterin cofactor -> Diphosphate + Tungsten bispterin cofactor mono-guanine dinucleotide  (cytoplasm)
   Genes: ECD_03743 or (ECD_03743 and ECD_03742)

85. Tungsten bispterin guanine dinucleotide synthase (BWCOGDS2)
   H+ + GTP + Tungsten bispterin cofactor mono-guanine dinucleotide -> Diphosphate + Tungsten bispterin cofactor guanine dinucleotide  (cytoplasm)
   Genes: ECD_03743 or (ECD_03743 and ECD_03742)

86. Molybdenum cofactor synthase (MOCOS)
   Molybdate + 2 H+ + Adenylated molybdopterin -> Copper + H2O + AMP + Molybdenum cofactor  (cytoplasm)
   Genes: ECD_00794

87. Molybdopterin cytidine dinucleotide synthase (MOCDS)
   CTP + H+ + Molybdenum cofactor -> Diphosphate + Molybdopterin cytosine dinucleotide  (cytoplasm)
   Genes: ECD_02710

88. Molybdopterin guanine dinucleotide synthase (MOGDS)
   H+ + GTP + Molybdenum cofactor -> Diphosphate + Molybdopterin guanine dinucleotide  (cytoplasm)
   Genes: ECD_03743 or (ECD_03743 and ECD_03742)

89. Tungsten pterin cofactor synthase (WCOS)
   2 H+ + Adenylated molybdopterin + Tungstate -> Copper + H2O + AMP + Tungsten binding cofactor  (cytoplasm)
   Genes: ECD_00794

90. Thiazole phosphate synthesis (THZPSN)
   ATP + L-Tyrosine + L-Cysteine + 1-deoxy-D-xylulose 5-phosphate -> Diphosphate + H2O + H+ + L-Alanine + AMP + CO2 + 4-Methyl-5-(2-phosphoethyl)-thiazole + 4-Hydroxy-benzyl alcohol  (cytoplasm)
   Genes: ECD_02422 and ECD_03869 and ECD_03866 and ECD_03867 and ECD_00371 and ECD_03868

91. Gamma-glutamylcysteine synthetase (GLUCYS), EC 6.3.2.2
   L-Glutamate + ATP + L-Cysteine -> ADP + Phosphate + H+ + Gamma-L-Glutamyl-L-cysteine  (cytoplasm)
   Genes: ECD_02543

92. Glutathione synthetase (GTHS), EC 6.3.2.3
   ATP + Glycine + Gamma-L-Glutamyl-L-cysteine -> ADP + Phosphate + H+ + Reduced glutathione  (cytoplasm)
   Genes: ECD_02777

93. Formaldehyde glutathione ligase (spontaneous) (FALGTHLs), EC 4.4.1.22
   Reduced glutathione + Formaldehyde <-> Hydroxymethylglutathione  (cytoplasm)
   Genes: none (spontaneous)

94. Formaldehyde dehydrogenase (FALDH2), EC 1.1.1, 1.1.1.284
   NAD+ + Hydroxymethylglutathione <-> H+ + NADH + S-Formylglutathione  (cytoplasm)
   Genes: ECD_00310

95. S-Formylglutathione hydralase (SFGTHi), EC 3.1.2.12
   H2O + S-Formylglutathione -> H+ + Reduced glutathione + Formate  (cytoplasm)
   Genes: ECD_02083 or ECD_00309

96. Glutathione oxidoreductase (GTHOr), EC 1.8.1.7
   NADPH + H+ + Oxidized glutathione <-> NADP+ + 2 Reduced glutathione  (cytoplasm)
   Genes: ECD_03349

97. Glutamyl-tRNA synthetase (GLUTRS), EC 6.1.1, 6.1.1.17, 6.1.1.24
   L-Glutamate + ATP + TRNA (Glu) -> Diphosphate + AMP + L-Glutamyl-tRNA(Glu)  (cytoplasm)
   Genes: ECD_02306

98. Glutamyl-tRNA reductase (GLUTRR), EC 1.2.1.70
   NADPH + H+ + L-Glutamyl-tRNA(Glu) -> NADP+ + L-Glutamate 1-semialdehyde + TRNA (Glu)  (cytoplasm)
   Genes: ECD_01185

99. Glutamate-1-semialdehyde aminotransferase (G1SAT), EC 5.4.3.8
   L-Glutamate 1-semialdehyde <-> 5-Amino-4-oxopentanoate  (cytoplasm)
   Genes: ECD_00153

100. Porphobilinogen synthase (PPBNGS), EC 4.2.1.24
   2 5-Amino-4-oxopentanoate -> 2 H2O + H+ + Porphobilinogen  (cytoplasm)
   Genes: ECD_00319

101. Hydroxymethylbilane synthase (HMBS), EC 2.5.1.61, 4.3.1.8
   H2O + 4 Porphobilinogen -> 4 Ammonium + Hydroxymethylbilane  (cytoplasm)
   Genes: ECD_03680

102. Uroporphyrinogen-III synthase (UPP3S), EC 4.2.1.75
   Hydroxymethylbilane -> H2O + Uroporphyrinogen III  (cytoplasm)
   Genes: ECD_03679

103. Uroporphyrinogen methyltransferase (UPP3MT), EC 2.1.1.107
   2 S-Adenosyl-L-methionine + Uroporphyrinogen III -> H+ + 2 S-Adenosyl-L-homocysteine + Dihydrosirohydrochlorin  (cytoplasm)
   Genes: ECD_03678 or ECD_03219

104. Sirohydrochlorin dehydrogenase (NAD) (SHCHD2), EC 1.3.1.76
   NAD+ + Dihydrosirohydrochlorin -> H+ + NADH + Sirohydrochlorin  (cytoplasm)
   Genes: ECD_03219

105. Sirohydrochlorin cobaltochelatase (DSCLCOCH), EC 4.99.1.3
   Co2+ + Dihydrosirohydrochlorin -> 2 H+ + Cobalt-precorrin-2  (cytoplasm)
   Genes: ECD_03219

106. Uroporphyrinogen decarboxylase (uroporphyrinogen III) (UPPDC1), EC 4.1.1.37
   4 H+ + Uroporphyrinogen III -> 4 CO2 + Coproporphyrinogen III  (cytoplasm)
   Genes: ECD_03874

107. Coproporphyrinogen oxidase (O2 required) (CPPPGO), EC 1.3.3.3
   2 H+ + O2 + Coproporphyrinogen III -> 2 H2O + 2 CO2 + Protoporphyrinogen IX  (cytoplasm)
   Genes: ECD_02336

108. Protoporphyrinogen oxidase (aerobic) (PPPGO), EC 1.3.3.4
   1.5 O2 + Protoporphyrinogen IX -> 3 H2O + Protoporphyrin  (cytoplasm)
   Genes: ECD_03741